# Sulfur relay system - Pedobacter sp. PACM 27299
KEGG pathway pep04122
Organism: Pedobacter sp. PACM 27299 (Prokaryotes > Bacteria > Bacteroidota > Pedobacter)
The steps and any description are KEGG's general ones. This genome's genes are matched to them by orthology.
Class: Genetic Information Processing > Folding, sorting and degradation

Ubiquitin and ubiquitin-like proteins (Ubls) are signalling messengers that control many cellular functions, such as cell proliferation, apoptosis, and DNA repair. It is suggested that Ub-protein modification evolved from prokaryotic sulfurtransfer systems. Molybdenum cofactor (Moco) and thiamin are sulfur-containing cofactors whose biosynthesis includes a key sulfur transfer step that uses unique sulfur carrier proteins, MoaD and ThiS. Ubiquitin, MoaD, and ThiS are all structurally related proteins whose C-termini are activated through adenylation by homologous E1-like enzymes. s2T biosynthesis may share similar chemistry with Moco and thiamin synthesis. In Saccharomyces cerevisiae, Urm1 and Uba4 function as part of a ubl protein conjugation system, though they have sequence homology to bacterial sulfur-transfer enzymes and the ability to function in sulfur transfer.

[Interactions and regulation (reference wiring, genes placed by orthology)]
* AQ505_05745 [iscS]/AQ505_19540 [iscS]/AQ505_20955 [iscS] activates AQ505_19910 [TST].
* AQ505_16445 [moaD] binds AQ505_16450 [moeZR]/AQ505_18200 [moeZR]/AQ505_05995 [moeZR].
* AQ505_16445 [moaD] activates AQ505_16455 [MOCS2B].
* AQ505_05745 [iscS]/AQ505_19540 [iscS]/AQ505_20955 [iscS] activates AQ505_16450 [moeZR]/AQ505_18200 [moeZR]/AQ505_05995 [moeZR].

[Genes]
* AQ505_05745: cysteine desulfurase [K04487; EC 2.8.1.7]
* AQ505_19540: cysteine desulfurase IscS [K04487; EC 2.8.1.7]
* AQ505_20955: cysteine desulfurase [K04487; EC 2.8.1.7]
* AQ505_19910: sulfurtransferase [K01011; EC 2.8.1.1, 2.8.1.2]
* AQ505_13745: tRNA-specific 2-thiouridylase [K00566; EC 2.8.1.13]
* AQ505_16455: molybdopterin converting factor [K03635; EC 2.8.1.12]
* AQ505_16425: cyclic pyranopterin phosphate synthase MoaA [K03639; EC 4.1.99.22]
* AQ505_16445: molybdopterin converting factor, small subunit [K03636]
* AQ505_16450: molybdopterin biosynthesis protein [K21147; EC 2.7.7.80, 2.7.7.-, 2.8.1.11, 2.8.1.-]
* AQ505_18200: thiamine biosynthesis protein ThiF [K21147; EC 2.7.7.80, 2.7.7.-, 2.8.1.11, 2.8.1.-]
* AQ505_05995: hypothetical protein [K21147; EC 2.7.7.80, 2.7.7.-, 2.8.1.11, 2.8.1.-]
* AQ505_18165: thiamine biosynthesis protein ThiS [K03154]
